One subsystem of 1196186.3 (emmamglass/PATHGENN), a genome-scale metabolic model of Listeria monocytogenes serotype 1/2a str. 08-7669: 14 reactions and 11 genes.
The model file names no subsystems; reactions are grouped by the subsystem or pathway that their identifiers have in BiGG, VMH, KEGG or MetaCyc, so a group may be only a fragment of its pathway.
Identifiers like lmo:lmo1047 are KEGG genes, often of other species, which seem to stand in for this genome's matching genes.

- H2O + GTP → 8-amino-2,12,12-trihydroxy-4,4a,5a,6,9,10,11,11a,12,12a-decahydro-[1,3,2]dioxaphosphinino[4',5':5,6]pyrano[3,2-g]pteridine 2-oxide + PPi + H+ in the cytosol. Molybdenum Cofactor Biosynthesis Protein 1 (EC 4.1.99.18), encoded by lmo:lmo1047.
- Chorismate + L-Glutamine ⇌ ADC + L-Glutamate in the cytosol. Aminodeoxychorismate Synthase (EC 2.6.1.85), encoded by hco:LOKO_02855 or lmn:LM5578_0109.
- Dihydropteroate + ATP + L-Glutamate → ADP + Phosphate + H+ + Dihydrofolate in the cytosol. 7,8-dihydrofolate synthetase (EC 6.3.2.12, 6.3.2.17), encoded by lmn:LM5578_1697.
- ADC → ABEE + Pyruvate + H+ in the cytosol. Aminodeoxychorismate Lyase (EC 4.1.3.38), encoded by lmn:LM5578_0109.
- ABEE + 2-Amino-4-hydroxy-6-hydroxymethyl-7-8-dihydropteridinediphosphate → PPi + Dihydropteroate in the cytosol. (2-amino-4-hydroxy-7,8-dihydropteridin-6-yl)methyl-diphosphate:4-aminobenzoate 2-amino-4-hydroxydihydropteridine-6-methenyltransferase (EC 2.5.1.15), encoded by lmn:LM5578_2793.
- ABEE + 6-hydroxymethyl dihydropterin ⇌ H2O + Dihydropteroate in the cytosol. 2-Amino-4-hydroxy-6-hydroxymethyl-7,8-dihydropteridine:4- (EC 2.5.1.15), encoded by lmn:LM5578_2793.
- H2O + GTP → Formamidopyrimidine nucleoside triphosphate + H+ in the cytosol. Gtp 8,9-Hydrolase (EC 3.5.4.16), encoded by fmo:C4N19_01830 or lmo:lmo1933.
- H2O + Formamidopyrimidine nucleoside triphosphate ⇌ Formate + 2,5-Diaminopyrimidine nucleoside triphosphate + H+ in the cytosol. Formamidopyrimidine Nucleoside Triphosphate Amidohydrolase (EC 3.5.4.16), encoded by fmo:C4N19_01830 or lmo:lmo1933.
- 2,5-Diaminopyrimidine nucleoside triphosphate ⇌ 2,5-Diamino-6-(5'-triphosphoryl-3',4'-trihydroxy-2'-oxopentyl)- amino-4-oxopyrimidine in the cytosol. 2,5-Diaminopyrimidine Nucleoside Triphosphate Mutase (EC 3.5.4.16), encoded by fmo:C4N19_01830 or lmo:lmo1933.
- 2,5-Diamino-6-(5'-triphosphoryl-3',4'-trihydroxy-2'-oxopentyl)- amino-4-oxopyrimidine → 7,8-Dihydroneopterin 3'-triphosphate + H2O in the cytosol. 2-Amino-4-Hydroxy-6-(Erythro-1,2,3-Trihydroxypropyl) Dihydropteridine Triphosphate Hydrolase (EC 3.5.4.16), encoded by fmo:C4N19_01830 or lmo:lmo1933.
- 3 H2O + 7,8-Dihydroneopterin 3'-triphosphate → 3 Phosphate + 2 H+ + Dihydroneopterin in the cytosol. 2-Amino-4-Hydroxy-6-(Erythro-1,2,3-Trihydroxypropyl) Dihydropteridine Triphosphate Phosphohydrolase (Alkaline Optimum) (EC 3.1.3.1), encoded by llm:llmg_1854.
- Dihydroneopterin ⇌ Glycolaldehyde + 6-hydroxymethyl dihydropterin in the cytosol. Dihydroneopterin Aldolase (EC 4.1.2.25), encoded by lmo:lmo0225.
- ATP + 6-hydroxymethyl dihydropterin ⇌ 2-Amino-4-hydroxy-6-hydroxymethyl-7-8-dihydropteridinediphosphate + AMP + 2 H+ in the cytosol. 2-amino-4-hydroxy-6-hydroxymethyldihydropteridine diphosphokinase (EC 2.7.6.3), encoded by lmo:lmo0226.
- H2O + 7,8-Dihydroneopterin 3'-triphosphate → Dihydroneopterin phosphate + PPi + H+ in the cytosol. Dihydroneopterin triphosphate pyrophosphatase (EC 3.6.1.-, 3.6.1.67), encoded by nit:NAL212_2038.

Subsystem: Folate biosynthesis